One subsystem of GCA_000018045.1 (dienerlab/2026_strain_course), a genome-scale metabolic model of an organism or community that the file does not name: 20 reactions and 8 genes.

1. Adenosine aminohydrolase, EC 3.5.4.4
   H2O + H+ + Adenosine -> NH3 + Inosine  (cytosol)
   Genes: CP000822_1_1357 or CP000822_1_3257

2. inosine:phosphate alpha-D-ribosyltransferase, EC 2.4.2.1
   Phosphate + Inosine <-> Ribose 1-phosphate + HYXN  (cytosol)
   Genes: CP000822_1_2837 or CP000822_1_325 or CP000822_1_3257

3. IMP:diphosphate phospho-D-ribosyltransferase, EC 2.4.2.8
   PRPP + HYXN -> PPi + H+ + IMP  (cytosol)
   Genes: CP000822_1_2463 or CP000822_1_2698

4. Deoxyinosine:orthophosphate ribosyltransferase, EC 2.4.2.2, 2.4.2.4
   Phosphate + Deoxyinosine <-> HYXN + deoxyribose-1-phosphate  (cytosol)
   Genes: CP000822_1_2837 or CP000822_1_2839 or CP000822_1_325 or CP000822_1_3257

5. Deoxyguanosine:orthophosphate ribosyltransferase, EC 2.4.2.2, 2.4.2.4
   Phosphate + Deoxyguanosine <-> Guanine + deoxyribose-1-phosphate  (cytosol)
   Genes: CP000822_1_2837 or CP000822_1_2839 or CP000822_1_325 or CP000822_1_3257

6. GMP:diphosphate 5-phospho-alpha-D-ribosyltransferase, EC 2.4.2.7
   PRPP + Guanine -> PPi + H+ + GMP  (cytosol)
   Genes: CP000822_1_2222 or CP000822_1_2463 or CP000822_1_2698

7. guanosine:phosphate alpha-D-ribosyltransferase, EC 2.4.2.1
   Phosphate + Guanosine <-> Ribose 1-phosphate + Guanine  (cytosol)
   Genes: CP000822_1_2837 or CP000822_1_325 or CP000822_1_3257

8. Adenosine:phosphate alpha-D-ribosyltransferase, EC 2.4.2.1
   Phosphate + Adenosine <-> Adenine + Ribose 1-phosphate  (cytosol)
   Genes: CP000822_1_2837 or CP000822_1_325 or CP000822_1_3257

9. AMP:diphosphate phospho-D-ribosyltransferase, EC 2.4.2.7
   Adenine + PRPP -> PPi + H+ + AMP  (cytosol)
   Genes: CP000822_1_2222 or CP000822_1_2463 or CP000822_1_2698

10. Deoxyadenosine:orthophosphate ribosyltransferase, EC 2.4.2.1
   Phosphate + Deoxyadenosine <-> Adenine + deoxyribose-1-phosphate  (cytosol)
   Genes: CP000822_1_2837 or CP000822_1_325 or CP000822_1_3257

11. deoxyuridine:orthophosphate 2-deoxy-D-ribosyltransferase, EC 2.4.2.2, 2.4.2.4
   Phosphate + Deoxyuridine <-> Uracil + deoxyribose-1-phosphate  (cytosol)
   Genes: CP000822_1_2837 or CP000822_1_2839 or CP000822_1_325 or CP000822_1_3257

12. purine-nucleoside:phosphate ribosyltransferase, EC 2.4.2.1
   Phosphate + Nebularine <-> Ribose 1-phosphate + Purine  (cytosol)
   Genes: CP000822_1_2837 or CP000822_1_325 or CP000822_1_3257

13. N-Ribosylnicotinamide:orthophosphate ribosyltransferase, EC 2.4.2.1
   Phosphate + N-Ribosylnicotinamide -> H+ + Ribose 1-phosphate + Nicotinamide  (cytosol)
   Genes: CP000822_1_2837 or CP000822_1_325 or CP000822_1_3257

14. Nicotinate D-ribonucleoside:orthophosphate ribosyltransferase, EC 2.4.2.1
   Phosphate + Nicotinate D-ribonucleoside -> H+ + Ribose 1-phosphate + Niacin  (cytosol)
   Genes: CP000822_1_2837 or CP000822_1_325 or CP000822_1_3257

15. Xanthosine:orthophosphate ribosyltransferase, EC 2.4.2.1
   Phosphate + Xanthosine -> Ribose 1-phosphate + XAN  (cytosol)
   Genes: CP000822_1_2837 or CP000822_1_325 or CP000822_1_3257

16. XMP:pyrophosphate phosphoribosyltransferase, EC 2.4.2.8
   PRPP + XAN -> PPi + H+ + XMP  (cytosol)
   Genes: CP000822_1_2463 or CP000822_1_2698

17. Deoxyadenosine aminohydrolase, EC 3.5.4.4
   H2O + H+ + Deoxyadenosine -> NH3 + Deoxyinosine  (cytosol)
   Genes: CP000822_1_1357 or CP000822_1_3257

18. 6-thioinosine 5'-monophosphate:diphosphate phospho-D-ribosyltransferase, EC 2.4.2.8
   PRPP + Mercaptopurine <-> PPi + 6-Thioinosine 5'-monophosphate  (cytosol)
   Genes: CP000822_1_2463 or CP000822_1_2698

19. 6-methylthiopurine 5'-monophosphate ribonucleotide:diphosphate phospho-D-ribosyltransferase, EC 2.4.2.8
   PRPP + 6-Methylmercaptopurine -> PPi + 6-Methylthioinosine-5'-monophosphate  (cytosol)
   Genes: CP000822_1_2463 or CP000822_1_2698

20. 6-thioguanosine monophosphate:diphosphate phospho-D-ribosyltransferase, EC 2.4.2.8
   PRPP + Thioguanine <-> PPi + 6-Thioguanosine monophosphate  (cytosol)
   Genes: CP000822_1_2463 or CP000822_1_2698

Genes: CP000822_1_2222, CP000822_1_2463, CP000822_1_2698, CP000822_1_1357, CP000822_1_3257, CP000822_1_2837, CP000822_1_325, CP000822_1_2839

Subsystem: adenine and adenosine salvage III